644 (emmaatlls/git_repository_emma): Alternate Carbon and Nitrogen source, Nucleotide Metabolism
Organism: an organism or community that the file does not name
5 reactions and 3 genes.
The model file names no subsystems; reactions are grouped by the subsystem or pathway that their identifiers have in BiGG, VMH, KEGG or MetaCyc, so a group may be only a fragment of its pathway.

1. Beta ureidopropionase
   3-Ureidoisobutyrate + H2O + 2 H+ → L-3-Amino-isobutanoate + CO2 + Ammonium  (cytosol)
   Genes: JMCDPC_01313

2. Urate oxidase, EC 1.7.3.3
   H2O + O2 + Urate → 5-Hydroxyisourate + Hydrogen peroxide + H+  (cytosol)
   Genes: JMCDPC_01004

3. Hydroxyisourate hydrolase, EC 3.5.2.17
   5-Hydroxyisourate + H2O ⇌ 5-Hydroxy-2-oxo-4-ureido-2,5-dihydro-1H-imidazole-5-carboxylate  (cytosol)
   Genes: JMCDPC_01566

4. 2 oxo 4 hydroxy 4 carboxy 5 ureidoimidazoline decarboxylase  alltn R producing
   5-Hydroxy-2-oxo-4-ureido-2,5-dihydro-1H-imidazole-5-carboxylate + H+ → Allantoin + CO2  (cytosol)
   Genes: none (spontaneous)

5. Allantoin racemase
   Allantoin (alltn__R_c) ⇌ Allantoin (alltn_c)  (cytosol)

Genes: JMCDPC_01313, JMCDPC_01566, JMCDPC_01004